Lysine biosynthesis in an organism or community that the file does not name
Subsystem of gimme_rna_output (diCenzo-GC/Tn-Core), a genome-scale metabolic model of an organism or community that the file does not name. It holds 8 reactions and 7 genes.
The model file names no subsystems; reactions are grouped by the subsystem or pathway that their identifiers have in BiGG, VMH, KEGG or MetaCyc, so a group may be only a fragment of its pathway.

1. Succinyl-CoA:2,3,4,5-tetrahydropyridine-2,6-dicarboxylate, EC 2.3.1.117
   H2O + Succinyl-CoA + tetrahydrodipicolinate → CoA + N-Succinyl-L-2-amino-6-oxopimelate  (cytosol)
   Genes: smc01732
   Note: PROTEIN_ASSOCIATION:dapD;KEGG_RID:R04365;PROTEIN_CLASS:2.3.1.117

2. N-Succinyl-L-2,6-diaminoheptanedioate:2-ocoglytarate, EC 2.6.1.17
   L-Glutamate + N-Succinyl-L-2-amino-6-oxopimelate → 2-Oxoglutarate + N-Succinyl-L-2,6-diaminopimelate  (cytosol)
   Genes: unknown gene
   Note: PROTEIN_ASSOCIATION:Unknown;KEGG_RID:R04475;PROTEIN_CLASS:2.6.1.17

3. N-Succinyl-LL-2,6-diaminoheptanedioate amidohydrolase, EC 3.5.1.18
   H2O + N-Succinyl-L-2,6-diaminopimelate → Succinate + LL-2,6-Diaminopimelate  (cytosol)
   Genes: smc01096
   Note: PROTEIN_ASSOCIATION:dapE;KEGG_RID:R02734;PROTEIN_CLASS:3.5.1.18

4. LL-2,6-Diaminoheptanedioate 2-epimerase, EC 5.1.1.7
   LL-2,6-Diaminopimelate → meso-2,6-Diaminopimelate  (cytosol)
   Genes: smc03856
   Note: PROTEIN_ASSOCIATION:dapF;KEGG_RID:R02735;PROTEIN_CLASS:5.1.1.7

5. UDP-N-acetylmuramoyl-L-alanyl-D-glutamate:meso-2,6-, EC 6.3.2.13
   ATP + meso-2,6-Diaminopimelate + UDP-N-acetylmuramoyl-L-alanyl-D-glutamate → H+ + ADP + Phosphate + UDP-N-acetylmuramoyl-L-alanyl-D-gamma-glutamyl-meso-2-6-diaminopimelate  (cytosol)
   Genes: smc01861
   Note: PROTEIN_ASSOCIATION:murE;KEGG_RID:R02788;PROTEIN_CLASS:6.3.2.13

6. UDP-N-acetylmuramoyl-L-alanyl-D-glutamyl-meso-2,6-, EC 6.3.2.10, 6.3.2.15
   ATP + UDP-N-acetylmuramoyl-L-alanyl-D-gamma-glutamyl-meso-2-6-diaminopimelate + Ala-Ala → H+ + ADP + Phosphate + UDP-N-acetylmuramoyl-L-alanyl-D-glutamyl-6-carboxy-L-lysyl-D-alanyl- D-alanine  (cytosol)
   Genes: smc01862
   Note: PROTEIN_ASSOCIATION:murF;KEGG_RID:R04617;PROTEIN_CLASS:6.3.2.10

7. meso-2,6-Diaminoheptanedioate carboxy-lyase, EC 4.1.1.20
   H+ + meso-2,6-Diaminopimelate → CO2 + L-Lysine  (cytosol)
   Genes: smc00723
   Note: PROTEIN_ASSOCIATION:lysA;KEGG_RID:R00451;PROTEIN_CLASS:4.1.1.20

8. 2,3,4,5-Tetrahydrodipicolinate:NADP+ oxidoreductase, EC 1.3.1.26
   NADP + tetrahydrodipicolinate → H+ + NADPH + Dihydrodipicolinate  (cytosol)
   Genes: smc02837
   Note: PROTEIN_ASSOCIATION:dapB;KEGG_RID:R04199;PROTEIN_CLASS:1.3.1.26

Genes: smc01862, smc03856, smc01096, smc01861, smc00723, smc01732, smc02837